A KEGG organism pathway
Organism: Sphingomonas sp. gentR
Derived from the reference map by orthology, which does not show that the pathway is active here.
Only part of this genome's gene assignments is listed here.

Reactions
- Sulfate => Adenylyl sulfate. ATP + Sulfate <=> Diphosphate + Adenylyl sulfate (R00529, EC 2.7.7.4). Catalysed by sulfate adenylyltransferase subunit 2: cysD (V3I01_08935).
- (2S,4S)-4-Hydroxy-2,3,4,5-tetrahydrodipicolinate => 2,3,4,5-Tetrahydrodipicolinate. 2,3,4,5-Tetrahydrodipicolinate + NAD+ + H2O <=> (2S,4S)-4-Hydroxy-2,3,4,5-tetrahydrodipicolinate + NADH + H+ (R04198, EC 1.17.1.8). Catalysed by 4-hydroxy-tetrahydrodipicolinate reductase: dapB (V3I01_13625).
- (2S,4S)-4-Hydroxy-2,3,4,5-tetrahydrodipicolinate => 2,3,4,5-Tetrahydrodipicolinate. 2,3,4,5-Tetrahydrodipicolinate + NADP+ + H2O <=> (2S,4S)-4-Hydroxy-2,3,4,5-tetrahydrodipicolinate + NADPH + H+ (R04199, EC 1.17.1.8). Catalysed by 4-hydroxy-tetrahydrodipicolinate reductase: dapB.

The pathway described above: Monobactam biosynthesis - Sphingomonas sp. gentR
KEGG pathway spge00261
Class: Metabolism > Biosynthesis of other secondary metabolites
